KBase model GCF_000016825.1: Aminobenzoate degradation
Organism: Limosilactobacillus reuteri subsp. reuteri JCM 1112 = DSM 20016
3 reactions and 2 genes.
The model file names no subsystems; reactions are grouped by the subsystem or pathway that their identifiers have in BiGG, VMH, KEGG or MetaCyc, so a group may be only a fragment of its pathway.

- H2O + Benzamide -> NH3 + Benzoate in the cytosol. Acylamide aminohydrolase (EC 3.5.1.4), encoded by LREU_RS01815. KEGG R05590.
- H2O + 4-Nitrophenyl phosphate -> Phosphate + PNP in the cytosol. 4-Nitrophenyl phosphate phosphohydrolase (EC 3.1.3.1, 3.1.3.2, 3.1.3.41), encoded by LREU_RS09230. KEGG R03024.
- NADP + CO2 + NH3 + Catechol -> NADPH + O2 + 3 H+ + Anthranilate in the cytosol. Anthranilate,NADPH:oxygen oxidoreductase (1,2-hydroxylating, deaminating, decarboxylating) (EC 1.14.12.1), no gene assigned. KEGG R00825.

Genes: LREU_RS01815, LREU_RS09230